Cardiolipin Biosynthesis CL(a-15:0/17:0/i-17:0/i-24:0) (SMP0224563, PW226257)

Organism: Homo sapiens
Category: Metabolite Pathway / Metabolic

Reactions among these elements
1. Dihydroxyacetone phosphate + NADH => Glycerol 3-phosphate + NAD; catalysed by Glycerol-3-phosphate dehydrogenase [NAD(+)], cytoplasmic (GPD1)

Proteins
Glycerol-3-phosphate dehydrogenase [NAD(+)], cytoplasmic (GPD1, P21695); 1-Acyl-sn-glycerol-3-phosphate acyltransferase epsilon (AGPAT5, Q9NUQ2); Phosphatidate cytidylyltransferase 2 (CDS2, O95674); CDP-diacylglycerol--glycerol-3-phosphate 3-phosphatidyltransferase, mitochondrial (PGS1, Q32NB8); Phosphatidylglycerophosphatase and protein-tyrosine phosphatase 1 (PTPMT1, Q8WUK0); Cardiolipin synthase (CRLS1, Q9UJA2); Glycerol-3-phosphate acyltransferase

Genes in the diagram
GPAM

Metabolites
Anteisopentadecanoyl-CoA; CDP-DG(i-17:0/i-24:0); Coenzyme A; Cytidine monophosphate; Cytidine triphosphate; Dihydroxyacetone phosphate; Glycerol 3-phosphate; Heptadecanoyl-CoA; Hydrogen Ion; NAD; NADH; PG(16:0/16:0); Phosphate; Pyrophosphate; Water

Description
Cardiolipin (CL) is an important component of the inner mitochondrial membrane where it constitutes about 20% of the total lipid composition. It is essential for the optimal function of numerous enzymes that are involved in mitochondrial energy metabolism (Wikipedia). Cardiolipin biosynthesis occurs mainly in the mitochondria, but there also exists an alternative synthesis route for CDP-diacylglycerol that takes place in the endoplasmic reticulum. This second route may supplement this pathway. All membrane-localized enzymes are coloured dark green in the image. First, dihydroxyacetone phosphate (or glycerone phosphate) from glycolysis is used by the cytosolic enzyme glycerol-3-phosphate dehydrogenase [NAD(+)] to synthesize sn-glycerol 3-phosphate. Second, the mitochondrial outer membrane enzyme glycerol-3-phosphate acyltransferase esterifies an acyl-group to the sn-1 position of sn-glycerol 3-phosphate to form 1-acyl-sn-glycerol 3-phosphate (lysophosphatidic acid or LPA). Third, the enzyme 1-acyl-sn-glycerol-3-phosphate acyltransferase converts LPA into phosphatidic acid (PA or 1,2-diacyl-sn-glycerol 3-phosphate) by esterifying an acyl-group to the sn-2 position of the glycerol backbone. PA is then transferred to the inner mitochondrial membrane to continue cardiolipin synthesis. Fourth, magnesium-dependent phosphatidate cytidylyltransferase catalyzes the conversion of PA into CDP-diacylglycerol. Fifth, CDP-diacylglycerol--glycerol-3-phosphate 3-phosphatidyltransferase synthesizes phosphatidylglycerophosphate (PGP). Sixth, phosphatidylglycerophosphatase and protein-tyrosine phosphatase dephosphorylates PGP to form phosphatidylglycerol (PG). Last, cardiolipin synthase catalyzes the synthesis of cardiolipin by transferring a phosphatidyl group from a second CDP-diacylglycerol to PG. It requires a divalent metal cation cofactor.

References
PMID 16678169, PMID 21173190, PMID 22409430, PMID 16460752, PMID 24549054, PMID 7772607, PMID 14702039, PMID 17974005